D-Glutamine and D-glutamate metabolism in Anaerostipes caccae (metagenomic species pangenome msp_0200)
Subsystem of Gut microbiome atlas model msp_0200, a genome-scale metabolic model of Anaerostipes caccae (metagenomic species pangenome msp_0200). It holds 3 reactions.
The model file names no subsystems; reactions are grouped by the subsystem or pathway that their identifiers have in BiGG, VMH, KEGG or MetaCyc, so a group may be only a fragment of its pathway.

1. L-Glutamate racemase, EC 5.1.1.3
   L-Glutamate ⇌ D-Glutamate  (cytosol)

2. UDP-N-acetylmuramoyl-L-alanine:D-glutamate ligase(ADP-forming), EC 6.3.2.9
   ATP + D-Glutamate + UDP-N-acetylmuramoyl-L-alanine → ADP + Phosphate + H+ + UDP-N-acetylmuramoyl-L-alanyl-D-glutamate  (cytosol)

3. UDP-N-acetylmuramate:L-alanine ligase (ADP-forming), EC 6.3.2.8
   ATP + L-Alanine + UDP-MurNAc → ADP + Phosphate + H+ + UDP-N-acetylmuramoyl-L-alanine  (cytosol)